One subsystem of 119602.564 (emmamglass/PATHGENN), a genome-scale metabolic model of Streptococcus dysgalactiae subsp. equisimilis: 5 reactions and 4 genes.
The model file names no subsystems; reactions are grouped by the subsystem or pathway that their identifiers have in BiGG, VMH, KEGG or MetaCyc, so a group may be only a fragment of its pathway.
Identifiers like sequ:Q426_07040 are KEGG genes, often of other species, which seem to stand in for this genome's matching genes.

- (4S,7R)-4-Isopropenyl-7-methyl-2-oxo-oxepanone + H2O → (3S)-6-Hydroxy-3-isopropenyl-heptanoate + H+ in the cytosol. 4-isopropenyl-7-methyloxepan-2-one lactonohydrolase (EC 3.1.1.83), encoded by sequ:Q426_07040 or lmoi:VV02_16325 or lmoi:VV02_08280.
- (+)-Limonene + NADPH + O2 + H+ → Limonene oxide + H2O + NADP in the cytosol. limonene,NADPH:oxygen oxidoreductase (EC 1.14.13.107), encoded by sacg:FDZ84_00685.
- Limonene + NADH + O2 + H+ → (4S)-Limonene-1,2-epoxide + H2O + NAD in the cytosol. (S)-limonene,NADH:oxygen oxidoreductase (EC 1.14.13.107), encoded by sacg:FDZ84_00685.
- NADH + O2 + H+ + (+)-Limonene → H2O + NAD + Limonene oxide in the cytosol. Limonene 1,2-Monooxygenase (EC 1.14.13.107), encoded by sacg:FDZ84_00685.
- NADPH + O2 + H+ + Limonene → H2O + NADP + (4S)-Limonene-1,2-epoxide in the cytosol. (S)-limonene,NADPH:oxygen oxidoreductase (EC 1.14.13.107), encoded by sacg:FDZ84_00685.

Subsystem: Limonene and pinene degradation